AUG15_reduced_model_CF_ZeLa_P2_Bio146 (LewisLabUCSD/iCHO3K): GLUTAMATE METABOLISM
Organism: an organism or community that the file does not name
9 reactions and 13 genes.

- 2-oxoglutarate + l-alanine <-> l-glutamate(1-) + pyruvate in the cytosol. L-alanine transaminase (EC 2.6.1.2), encoded by Gpt or Gpt2.
- atp c10h12n5o13p3 + ammonium + l-glutamate(1-) -> H+ + l-glutamine + phosphate + adp c10h12n5o10p2 in the cytosol. glutamine synthetase (EC 6.3.1.2), encoded by Glul or LOC100689337.
- h2o + l-glutamine -> ammonium + l-glutamate(1-) in the cytosol. glutaminase (EC 1.4.1.13, 1.4.7.1, 3.5.1.2), encoded by Gls.
- h2o + l-glutamine -> ammonium + l-glutamate(1-) in the mitochondrion. glutaminase (mitochondrial) (EC 1.4.1.13, 1.4.7.1, 3.5.1.2), encoded by Gls or Gls2.
- h2o + l-glutamate(1-) + NAD+ <-> ammonium + H+ + 2-oxoglutarate + NADH in the mitochondrion. glutamate dehydrogenase (NAD) (mitochondrial), encoded by Glud1.
- h2o + l-glutamate(1-) + NADP+ <-> ammonium + H+ + 2-oxoglutarate + NADPH in the mitochondrion. glutamate dehydrogenase (NADP), mitochondrial (EC 1.4.1.13, 1.4.1.3, 1.4.1.4), encoded by Glud1.
- H+ + NADPH + oxidized glutathione -> 2 reduced glutathione + NADP+ in the cytosol. glutathione oxidoreductase, encoded by Gsr.
- H+ + NADPH + oxidized glutathione -> NADP+ + 2 reduced glutathione in the mitochondrion. glutathione oxidoreductase (EC 1.8.1.7), encoded by Gsr.
- h2o + NADP+ + 4-aminobutanal <-> 2 H+ + NADPH + 4-aminobutanoate in the mitochondrion. 4-Aminobutyraldehyde:NAD+ oxidoreductase Urea cycle and metabolism of amino groups EC:1.2.1.3, encoded by LOC100757658 or Aldh2 or Aldh1b1 or Aldh9a1 or Aldh7a1.